AGORA2 Enterococcus faecalis Merz151: Nucleotide salvage pathway
Organism: Enterococcus faecalis Merz151
4 reactions and 4 genes.

- Adenine + 5-Phospho-alpha-D-ribose 1-diphosphate => AMP + Diphosphate in the cytosol. Adenine Phosphoribosyltransferase (EC 2.4.2.7, 2.4.2.8), encoded by WOE_RS12115.
- Guanine + 5-Phospho-alpha-D-ribose 1-diphosphate => GMP + Diphosphate in the cytosol. Guanine Phosphoribosyltransferase (EC 2.4.2.22, 2.4.2.7, 2.4.2.8), encoded by WOE_RS04905.
- Hypoxanthine + 5-Phospho-alpha-D-ribose 1-diphosphate => IMP + Diphosphate in the cytosol. Hypoxanthine Phosphoribosyltransferase (Hypoxanthine) (EC 2.4.2.8), encoded by WOE_RS04905.
- 5-Phospho-alpha-D-ribose 1-diphosphate + uracil => Diphosphate + UMP in the cytosol. uracil phosphoribosyltransferase (EC 2.4.2.9), encoded by (WOE_RS12275 or WOE_RS15295) and WOE_RS12275.

Genes: WOE_RS12115, WOE_RS04905, WOE_RS12275, WOE_RS15295